Metabolic pathways - Paraglaciecola sp. T6c (part 8 of 9)
KEGG pathway pat01100
Organism: Paraglaciecola sp. T6c (Prokaryotes > Bacteria > other Gammaproteobacteria > Paraglaciecola)
The steps and any description are KEGG's general ones. This genome's genes are matched to them by orthology.

Further reactions:
  NAD+ <=> NADP+. NADPH + NAD+ + H+ <=> NADP+ + NADH + H+ (R13176, EC 7.1.1.1). Catalysed by proton-translocating NAD(P)+ transhydrogenase subunit alpha: Patl_3655, Patl_3656; proton-translocating NAD(P)+ transhydrogenase subunit beta: Patl_3654.
  dGDP <=> dGTP. dGTP + Pyruvate <=> dGDP + Phosphoenolpyruvate (R01858, EC 2.7.1.40). Catalysed by pyruvate kinase: Patl_0968.
  dGDP <=> dGMP. ATP + dGMP <=> ADP + dGDP (R02090, EC 2.7.4.8). Catalysed by guanylate kinase: Patl_0347.
  dCDP <=> dCMP. ATP + dCMP <=> ADP + dCDP (R01665, EC 2.7.4.25). Catalysed by CMP/dCMP kinase: Patl_2467.
  4-Methyl-2-oxopentanoate <=> L-Leucine. L-Leucine + H2O + NAD+ <=> 4-Methyl-2-oxopentanoate + Ammonia + NADH + H+ (R01088, EC 1.4.1.9). Catalysed by leucine dehydrogenase: Patl_2995.
  Links Enzyme N6-(lipoyl)lysine + 4-Methyl-2-oxopentanoate and [Dihydrolipoyllysine-residue (2-methylpropanoyl)transferase] S-(3-methylbutanoyl)dihydrolipoyllysine. 4-Methyl-2-oxopentanoate + Enzyme N6-(lipoyl)lysine <=> [Dihydrolipoyllysine-residue (2-methylpropanoyl)transferase] S-(3-methylbutanoyl)dihydrolipoyllysine + CO2 (R01702, EC 1.2.4.4). Catalysed by 2-oxoisovalerate dehydrogenase E1 component subunit alpha: Patl_2036; 2-oxoisovalerate dehydrogenase E1 component subunit beta: Patl_2037.
  GDP-mannose <=> GDP-D-mannuronate. GDP-mannose + H2O + 2 NAD+ <=> GDP-D-mannuronate + 2 NADH + 2 H+ (R00880, EC 1.1.1.132). Catalysed by GDP-mannose 6-dehydrogenase: Patl_1531.
  (Alginate)n <=> Oligouronide with 4-deoxy-alpha-L-erythro-hex-4-enopyranuronosyl group (R03706, EC 4.2.2.3). Catalysed by poly(beta-D-mannuronate) lyase: Patl_3639.
  2-(alpha-D-Mannosyl)-3-phosphoglycerate <=> 2-O-(alpha-D-Mannosyl)-D-glycerate. 2-(alpha-D-Mannosyl)-3-phosphoglycerate + H2O <=> 2-O-(alpha-D-Mannosyl)-D-glycerate + Orthophosphate (R05790, EC 3.1.3.70). Catalysed by mannosyl-3-phosphoglycerate phosphatase: Patl_2162.
  L-Alanine <=> Pyruvate. L-Alanine + NAD+ + H2O <=> Pyruvate + Ammonia + NADH + H+ (R00396, EC 1.4.1.1). Catalysed by alanine dehydrogenase: Patl_2462.
  L-Alanine <=> D-Alanine (R00401, EC 5.1.1.1). Catalysed by alanine racemase: Patl_4025.
  4-Guanidinobutanamide <=> 4-Guanidinobutanoate. 4-Guanidinobutanamide + H2O <=> 4-Guanidinobutanoate + Ammonia (R03180, EC 3.5.1.4). Catalysed by amidase: Patl_2055, Patl_3426.
  D-Arginine <=> 5-Guanidino-2-oxopentanoate. D-Arginine + H2O + Oxygen <=> 5-Guanidino-2-oxopentanoate + Ammonia + Hydrogen peroxide (R02923, EC 1.4.3.3). Catalysed by D-amino-acid oxidase: Patl_3809.
  D-Arginine <=> 5-Guanidino-2-oxopentanoate. D-Arginine + 2-Oxo acid <=> 5-Guanidino-2-oxopentanoate + D-Amino acid (R02924, EC 2.6.1.21). Catalysed by D-alanine transaminase: Patl_4024.
  Indole <=> L-Tryptophan. L-Serine + Indole <=> L-Tryptophan + H2O (R00674, EC 4.2.1.20). Catalysed by tryptophan synthase alpha chain: Patl_2834; tryptophan synthase beta chain: Patl_2833.
  Pyridoxal phosphate <=> Pyridoxamine phosphate. Pyridoxamine phosphate + H2O + Oxygen <=> Pyridoxal phosphate + Ammonia + Hydrogen peroxide (R00277, EC 1.4.3.5). Catalysed by pyridoxamine 5'-phosphate oxidase: Patl_3147, Patl_4053.
  D-Gluconic acid <=> D-Glucono-1,5-lactone. D-Glucono-1,5-lactone + H2O <=> D-Gluconic acid (R01519, EC 3.1.1.17). Catalysed by gluconolactonase: Patl_2641.
  D-Glucono-1,5-lactone <=> D-Glucose. D-Glucose + Ubiquinone <=> D-Glucono-1,5-lactone + Ubiquinol (R06620, EC 1.1.5.2). Catalysed by quinoprotein glucose dehydrogenase: Patl_2112.
  D-Gluconic acid <=> 6-Phospho-D-gluconate. ATP + D-Gluconic acid <=> ADP + 6-Phospho-D-gluconate (R01737, EC 2.7.1.12). Catalysed by gluconokinase: Patl_3644.
  2-Dehydro-3-deoxy-D-gluconate <=> (4S)-4,6-Dihydroxy-2,5-dioxohexanoate. 2-Dehydro-3-deoxy-D-gluconate + NAD+ <=> (4S)-4,6-Dihydroxy-2,5-dioxohexanoate + NADH + H+ (R01542, EC 1.1.1.127). Catalysed by 2-dehydro-3-deoxy-D-gluconate 5-dehydrogenase: Patl_2552.
  O-Phospho-L-serine <=> L-Cysteine. O-Phospho-L-serine + Hydrogen sulfide <=> L-Cysteine + Orthophosphate (R07274, EC 2.5.1.47). Catalysed by cysteine synthase: Patl_0400, Patl_1882, Patl_2517.
  Thiamine <=> Thiamin monophosphate. ATP + Thiamine <=> ADP + Thiamin monophosphate (R02134, EC 2.7.1.89). Catalysed by thiamine kinase: Patl_1347.
  Tryptamine <=> Indole-3-acetaldehyde. Tryptamine + H2O + Oxygen <=> Indole-3-acetaldehyde + Ammonia + Hydrogen peroxide (R02173, EC 1.4.3.4). Catalysed by monoamine oxidase: Patl_1720.
  Thymine <=> Thymidine. Thymidine + Orthophosphate <=> Thymine + 2-Deoxy-D-ribose 1-phosphate (R01570, EC 2.4.2.2). Catalysed by purine/pyrimidine-nucleoside phosphorylase: Patl_1547.
  Thymidine <=> dTMP. ATP + Thymidine <=> ADP + dTMP (R01567, EC 2.7.1.21). Catalysed by thymidine kinase: Patl_0626.
  dTTP <=> dTMP. dTTP + H2O <=> dTMP + Diphosphate (R11323, EC 3.6.1.9, 3.6.1.-). Catalysed by nucleoside triphosphate diphosphatase: Patl_3706; nucleoside triphosphate pyrophosphatase: Patl_0186.
  dTMP <=> Thymine. dTMP + H2O <=> Thymine + 2-Deoxy-D-ribose 1-phosphate (R12956, EC 3.2.2.10). Catalysed by pyrimidine/purine-5'-nucleotide nucleosidase: Patl_3194.
  Thymidine <=> dTMP. dTMP + H2O <=> Thymidine + Orthophosphate (R01569, EC 3.1.3.5, 3.1.3.89). Catalysed by 5'/3'-nucleotidase: Patl_3860; 5'-deoxynucleotidase: Patl_2017, Patl_2032, Patl_2033; 5'-nucleotidase / UDP-sugar diphosphatase: Patl_3565.
  7,8-Diaminononanoate <=> 8-Amino-7-(carboxyamino)nonanoate. 7,8-Diaminononanoate + CO2 <=> 8-Amino-7-(carboxyamino)nonanoate (R12933, EC 6.3.3.3). Catalysed by dethiobiotin synthetase: Patl_2554.
  Pimeloyl-CoA <=> 6-Carboxyhex-2-enoyl-CoA. Pimeloyl-CoA + NAD+ <=> 6-Carboxyhex-2-enoyl-CoA + NADH + H+ (R05311, EC 1.3.1.62). Catalysed by pimeloyl-CoA dehydrogenase large subunit: Patl_0105; pimeloyl-CoA dehydrogenase small subunit: Patl_0106.
  3-Hydroxypimeloyl-CoA <=> 3-Oxopimeloyl-CoA. 3-Hydroxypimeloyl-CoA + NAD+ <=> 3-Oxopimeloyl-CoA + NADH + H+ (R05305, EC 1.1.1.35). Catalysed by 3-hydroxyacyl-CoA dehydrogenase / enoyl-CoA hydratase / 3-hydroxybutyryl-CoA epimerase: Patl_1664; 3-hydroxyacyl-CoA dehydrogenase / enoyl-CoA hydratase / 3-hydroxybutyryl-CoA epimerase / enoyl-CoA isomerase: Patl_0201; 3-hydroxyacyl-CoA dehydrogenase: Patl_1916.
  3-Oxopimeloyl-CoA <=> Glutaryl-CoA. 3-Oxopimeloyl-CoA + CoA <=> Glutaryl-CoA + Acetyl-CoA (R05586, EC 2.3.1.16). Catalysed by acetyl-CoA acyltransferase: Patl_0202, Patl_1663, Patl_1917.
  Biotin <=> Biotinyl-5'-AMP. ATP + Biotin <=> Diphosphate + Biotinyl-5'-AMP (R01074, EC 6.3.4.15). Catalysed by BirA family transcriptional regulator, biotin operon repressor / biotin---[acetyl-CoA-carboxylase] ligase: Patl_3998.
  Biotinyl-5'-AMP <=> Holo-[carboxylase]. Biotinyl-5'-AMP + Apo-[carboxylase] <=> AMP + Holo-[carboxylase] (R05145, EC 6.3.4.15). Catalysed by BirA family transcriptional regulator, biotin operon repressor / biotin---[acetyl-CoA-carboxylase] ligase: Patl_3998.
  Allantoate <=> (S)-Ureidoglycine. Allantoate + H2O <=> (S)-Ureidoglycine + Ammonia + CO2 (R02423, EC 3.5.3.9). Catalysed by allantoate deiminase: Patl_2051.
  HCO3- <=> CO2. HCO3- + H+ <=> CO2 + H2O (R10092, EC 4.2.1.1). Catalysed by carbonic anhydrase: Patl_4013, Patl_4260.
  (S)-Ureidoglycine <=> Glycine. (S)-Ureidoglycine + Glyoxylate <=> Glycine + Oxalureate (R10908, EC 2.6.1.112). Catalysed by (S)-ureidoglycine---glyoxylate transaminase: Patl_2052.
  Starch <=> Dextrin. Starch <=> Dextrin + Maltose (R02112, EC 3.2.1.1). Catalysed by alpha-amylase: Patl_2859.
  Maltodextrin <=> Maltose. Maltodextrin + H2O <=> Maltose (R11262, EC 3.2.1.1). Catalysed by alpha-amylase: Patl_2859.
  Maltose <=> D-Glucose. Amylose + n D-Glucose <=> n Maltose (R05196, EC 2.4.1.25). Catalysed by 4-alpha-glucanotransferase: Patl_1635.
  7,8-Dihydrobiopterin <=> Biopterin. 7,8-Dihydrobiopterin + NADP+ <=> Biopterin + NADPH + H+ (R12644, EC 1.5.1.33). Catalysed by pteridine reductase: Patl_2501.
  Tetrahydrobiopterin <=> Biopterin. Tetrahydrobiopterin + 2 NADP+ <=> Biopterin + 2 NADPH + 2 H+ (R01812, EC 1.5.1.33). Catalysed by pteridine reductase: Patl_2501.
  Tetrahydrobiopterin <=> 4a-Hydroxytetrahydrobiopterin. L-Phenylalanine + Tetrahydrobiopterin + Oxygen <=> L-Tyrosine + 4a-Hydroxytetrahydrobiopterin (R07211, EC 1.14.16.1). Catalysed by phenylalanine-4-hydroxylase: Patl_2999.
  4a-Hydroxytetrahydrobiopterin <=> Dihydrobiopterin. 4a-Hydroxytetrahydrobiopterin <=> Dihydrobiopterin + H2O (R04734, EC 4.2.1.96). Catalysed by 4a-hydroxytetrahydrobiopterin dehydratase: Patl_1692.
  Tetrahydrobiopterin <=> 7,8-Dihydrobiopterin. Tetrahydrobiopterin + NADP+ <=> 7,8-Dihydrobiopterin + NADPH + H+ (R11765, EC 1.5.1.3, 1.5.1.33). Catalysed by dihydrofolate reductase: Patl_3735; pteridine reductase: Patl_2501.
  Naringenin <=> Naringenin 7-O-beta-D-glucoside. Naringenin 7-O-beta-D-glucoside + H2O <=> Naringenin + beta-D-Glucose (R13081, EC 3.2.1.21). Catalysed by beta-glucosidase: Patl_0825, Patl_3730.
  Tyramine <=> 4-Hydroxyphenylacetaldehyde. Tyramine + H2O + Oxygen <=> 4-Hydroxyphenylacetaldehyde + Ammonia + Hydrogen peroxide (R02382, EC 1.4.3.4). Catalysed by monoamine oxidase: Patl_1720.
  (S)-4-Hydroxymandelonitrile <=> Dhurrin. Dhurrin + H2O <=> (S)-4-Hydroxymandelonitrile + beta-D-Glucose (R10035, EC 3.2.1.21). Catalysed by beta-glucosidase: Patl_0825, Patl_3730.
  Galactosylceramide <=> Sulfatide. Sulfatide + H2O <=> Galactosylceramide + Sulfate (R04856, EC 3.1.6.1). Catalysed by arylsulfatase: Patl_0383.
  2-Hydroxy-5-carboxymethylmuconate semialdehyde <=> 5-Carboxymethyl-2-hydroxymuconate. 2-Hydroxy-5-carboxymethylmuconate semialdehyde + NADP+ + H2O <=> 5-Carboxymethyl-2-hydroxymuconate + NADPH + H+ (R04419, EC 1.1.1.312). Catalysed by 2-hydroxy-4-carboxymuconate semialdehyde hemiacetal dehydrogenase: Patl_3884.
  Methylamine <=> Formaldehyde. Methylamine + H2O + 2 Amicyanin <=> Formaldehyde + Ammonia + 2 Reduced amicyanin + 2 H+ (R00606, EC 1.4.9.1). Catalysed by methylamine dehydrogenase light chain: Patl_0157; methylamine dehydrogenase heavy chain: Patl_0160.
  Formaldehyde <=> Formate. Formaldehyde + NAD+ + H2O <=> Formate + NADH + H+ (R00604, EC 1.2.1.46). Catalysed by glutathione-independent formaldehyde dehydrogenase: Patl_0850.
  S-(Hydroxymethyl)glutathione <=> S-Formylglutathione. S-(Hydroxymethyl)glutathione + NAD+ <=> S-Formylglutathione + NADH + H+ (R06983, EC 1.1.1.284). Catalysed by S-(hydroxymethyl)glutathione dehydrogenase / alcohol dehydrogenase: Patl_1438, Patl_1829.
  S-Formylglutathione <=> Formate. S-Formylglutathione + H2O <=> Formate + Glutathione (R00527, EC 3.1.2.12). Catalysed by S-formylglutathione hydrolase: Patl_1439, Patl_1828.
  D-Galactaro-1,4-lactone <=> 5-Dehydro-4-deoxy-D-glucarate (R10847, EC 5.5.1.27). Catalysed by D-galactarolactone cycloisomerase: Patl_0897.
  Molybdoenzyme molybdenum cofactor <=> Guanylyl molybdenum cofactor. Molybdoenzyme molybdenum cofactor + GTP <=> Guanylyl molybdenum cofactor + Diphosphate (R11581, EC 2.7.7.77). Catalysed by molybdenum cofactor guanylyltransferase: Patl_2159.
  Molybdoenzyme molybdenum cofactor <=> Cytidylyl molybdenum cofactor. Molybdoenzyme molybdenum cofactor + CTP <=> Cytidylyl molybdenum cofactor + Diphosphate (R11582, EC 2.7.7.76). Catalysed by molybdenum cofactor cytidylyltransferase: Patl_2512.
  Dopamine <=> 3,4-Dihydroxyphenylacetaldehyde. Dopamine + H2O + Oxygen <=> 3,4-Dihydroxyphenylacetaldehyde + Ammonia + Hydrogen peroxide (R04300, EC 1.4.3.4). Catalysed by monoamine oxidase: Patl_1720.
  3-Methoxytyramine <=> 3-Methoxy-4-hydroxyphenylacetaldehyde. 3-Methoxytyramine + H2O + Oxygen <=> 3-Methoxy-4-hydroxyphenylacetaldehyde + Hydrogen peroxide + Ammonia (R04890, EC 1.4.3.4). Catalysed by monoamine oxidase: Patl_1720.
  5-Oxoproline <=> L-Glutamate. ATP + 5-Oxoproline + 2 H2O <=> ADP + Orthophosphate + L-Glutamate (R00251, EC 3.5.2.9). Catalysed by 5-oxoprolinase (ATP-hydrolysing): Patl_3814.
  Propanoate <=> Propanoyl-CoA. ATP + Propanoate + CoA <=> AMP + Diphosphate + Propanoyl-CoA (R00925, EC 6.2.1.1). Catalysed by acetyl-CoA synthetase: Patl_0521.
  Propanoate <=> Propanoyl phosphate. ATP + Propanoate <=> ADP + Propanoyl phosphate (R01353, EC 2.7.2.1). Catalysed by acetate kinase: Patl_2590.
  D-Tagatose 6-phosphate <=> D-Tagatose 1,6-bisphosphate. D-Tagatose 6-phosphate + ATP <=> D-Tagatose 1,6-bisphosphate + ADP (R03236, EC 2.7.1.11). Catalysed by 6-phosphofructokinase 1: Patl_2592; ATP-dependent phosphofructokinase / diphosphate-dependent phosphofructokinase: Patl_2087.
  D-Tagatose 6-phosphate <=> D-Tagatose 1,6-bisphosphate. CTP + D-Tagatose 6-phosphate <=> CDP + D-Tagatose 1,6-bisphosphate (R03237, EC 2.7.1.11). Catalysed by 6-phosphofructokinase 1: Patl_2592.
  D-Tagatose 6-phosphate <=> D-Tagatose 1,6-bisphosphate. UTP + D-Tagatose 6-phosphate <=> UDP + D-Tagatose 1,6-bisphosphate (R03238, EC 2.7.1.11). Catalysed by 6-phosphofructokinase 1: Patl_2592.
  D-Tagatose 6-phosphate <=> D-Tagatose 1,6-bisphosphate. ITP + D-Tagatose 6-phosphate <=> IDP + D-Tagatose 1,6-bisphosphate (R03239, EC 2.7.1.11). Catalysed by 6-phosphofructokinase 1: Patl_2592.
  myo-Inositol 4-phosphate <=> myo-Inositol. myo-Inositol 4-phosphate + H2O <=> myo-Inositol + Orthophosphate (R01186, EC 3.1.3.25). Catalysed by myo-inositol-1(or 4)-monophosphatase: Patl_1232.
  N-Carbamoylputrescine <=> Putrescine. N-Carbamoylputrescine + H2O <=> Putrescine + CO2 + Ammonia (R01152, EC 3.5.1.53). Catalysed by N-carbamoylputrescine amidase: Patl_3965.
  4-Aminobutyraldehyde <=> 4-Aminobutanoate. 4-Aminobutyraldehyde + NADP+ + H2O <=> 4-Aminobutanoate + NADPH + H+ (R01986, EC 1.2.1.3). Catalysed by aldehyde dehydrogenase (NAD+): Patl_3760.
  4-Aminobutyraldehyde <=> 4-Aminobutanoate. 4-Aminobutyraldehyde + NAD+ + H2O <=> 4-Aminobutanoate + NADH + H+ (R02549, EC 1.2.1.3). Catalysed by aldehyde dehydrogenase (NAD+): Patl_3760.
  Putrescine <=> N-Acetylputrescine. Acetyl-CoA + Putrescine <=> CoA + N-Acetylputrescine (R01154, EC 2.3.1.57). Catalysed by diamine N-acetyltransferase: Patl_0928.
  Agmatine <=> N1-[(S)-3-amino-3-carboxypropyl]agmatine. N1-[(S)-3-amino-3-carboxypropyl]agmatine + NADP+ + H2O <=> Agmatine + L-Aspartate 4-semialdehyde + NADPH + H+ (R13291, EC 1.5.1.55). Catalysed by carboxyaminopropylagmatine dehydrogenase: Patl_0748.
  N1-[(S)-3-amino-3-carboxypropyl]agmatine <=> N1-(3-Aminopropyl)agmatine. N1-[(S)-3-amino-3-carboxypropyl]agmatine <=> N1-(3-Aminopropyl)agmatine + CO2 (R13284, EC 4.1.1.127). Catalysed by carboxyaminopropylagmatine decarboxylase: Patl_0747.
  L-Noradrenaline <=> 3,4-Dihydroxymandelaldehyde. L-Noradrenaline + H2O + Oxygen <=> 3,4-Dihydroxymandelaldehyde + Ammonia + Hydrogen peroxide (R02532, EC 1.4.3.4). Catalysed by monoamine oxidase: Patl_1720.
  3,4-Dihydroxymandelaldehyde <=> L-Adrenaline. L-Adrenaline + H2O + Oxygen <=> 3,4-Dihydroxymandelaldehyde + Methylamine + Hydrogen peroxide (R02919, EC 1.4.3.4). Catalysed by monoamine oxidase: Patl_1720.
  L-Metanephrine <=> 3-Methoxy-4-hydroxyphenylglycolaldehyde. L-Metanephrine + H2O + Oxygen <=> 3-Methoxy-4-hydroxyphenylglycolaldehyde + Hydrogen peroxide + Methylamine (R04894, EC 1.4.3.4). Catalysed by monoamine oxidase: Patl_1720.
  3,4-Dihydroxymandelaldehyde <=> 3,4-Dihydroxyphenylethyleneglycol. 3,4-Dihydroxyphenylethyleneglycol + NAD+ <=> 3,4-Dihydroxymandelaldehyde + NADH + H+ (R04880, EC 1.1.1.1). Catalysed by S-(hydroxymethyl)glutathione dehydrogenase / alcohol dehydrogenase: Patl_1438, Patl_1829; alcohol dehydrogenase: Patl_1481.
  L-Normetanephrine <=> 3-Methoxy-4-hydroxyphenylglycolaldehyde. L-Normetanephrine + H2O + Oxygen <=> 3-Methoxy-4-hydroxyphenylglycolaldehyde + Ammonia + Hydrogen peroxide (R04893, EC 1.4.3.4). Catalysed by monoamine oxidase: Patl_1720.
  Creatinine <=> N-Methylhydantoin. Creatinine + H2O <=> N-Methylhydantoin + Ammonia (R02922, EC 3.5.4.21). Catalysed by cytosine/creatinine deaminase: Patl_3869.
  L-Glutamate 5-semialdehyde <=> L-Glutamate. L-Glutamate 5-semialdehyde + NAD+ + H2O <=> L-Glutamate + NADH + H+ (R00245, EC 1.2.1.88). Catalysed by RHH-type transcriptional regulator, proline utilization regulon repressor / proline dehydrogenase / delta 1-pyrroline-5-carboxylate dehydrogenase: Patl_2218.
  3'-Phosphoadenylyl sulfate <=> Adenylyl sulfate. 3'-Phosphoadenylyl sulfate + H2O <=> Adenylyl sulfate + Orthophosphate (R00508, EC 3.1.3.7). Catalysed by 3'(2'), 5'-bisphosphate nucleotidase: Patl_0137, Patl_1649.
  Parapyruvate <=> Pyruvate. Parapyruvate <=> 2 Pyruvate (R00008, EC 4.1.3.17). Catalysed by 4-hydroxy-4-methyl-2-oxoglutarate aldolase: Patl_0590, Patl_3890.
  2-Dehydro-3-deoxy-L-galactonate <=> (4S)-4,6-Dihydroxy-2,5-dioxohexanoate. 2-Dehydro-3-deoxy-L-galactonate + NAD+ <=> (4S)-4,6-Dihydroxy-2,5-dioxohexanoate + NADH + H+ (R11035, EC 1.1.1.389). Catalysed by 2-dehydro-3-deoxy-L-galactonate 5-dehydrogenase: Patl_2551.
  UDP-L-arabinose <=> UDP-L-arabinofuranose (R09009, EC 5.4.99.9). Catalysed by UDP-galactopyranose mutase: Patl_3069.
  Lactose <=> alpha-D-Glucose + D-Galactose. Lactose + H2O <=> alpha-D-Glucose + D-Galactose (R01678, EC 3.2.1.23). Catalysed by beta-galactosidase: Patl_0804, Patl_0821, Patl_0832, Patl_4065.
  Raffinose <=> Sucrose. Raffinose + H2O <=> D-Galactose + Sucrose (R01103, EC 3.2.1.22). Catalysed by alpha-galactosidase: Patl_3687.
  Melibiose <=> D-Glucose. Melibiose + H2O <=> D-Galactose + D-Glucose (R01101, EC 3.2.1.22). Catalysed by alpha-galactosidase: Patl_3687.
  D-Gal alpha 1->6D-Gal alpha 1->6D-Glucose <=> D-Galactose. D-Gal alpha 1->6D-Gal alpha 1->6D-Glucose + H2O <=> D-Galactose + Melibiose (R05549, EC 3.2.1.22). Catalysed by alpha-galactosidase: Patl_3687.
  Raffinose <=> Stachyose. Stachyose + H2O <=> Raffinose + D-Galactose (R03634, EC 3.2.1.22). Catalysed by alpha-galactosidase: Patl_3687.
  sn-Glycerol 3-phosphate <=> Glycerone phosphate. sn-Glycerol 3-phosphate + NAD+ <=> Glycerone phosphate + NADH + H+ (R00842, EC 1.1.1.94). Catalysed by glycerol-3-phosphate dehydrogenase (NAD(P)+): Patl_3615.
  sn-Glycerol 3-phosphate <=> Glycerone phosphate. sn-Glycerol 3-phosphate + NADP+ <=> Glycerone phosphate + NADPH + H+ (R00844, EC 1.1.1.94). Catalysed by glycerol-3-phosphate dehydrogenase (NAD(P)+): Patl_3615.
  sn-Glycerol 3-phosphate <=> Glycerol. ATP + Glycerol <=> ADP + sn-Glycerol 3-phosphate (R00847, EC 2.7.1.30). Catalysed by glycerol kinase: Patl_3533.
  sn-Glycerol 3-phosphate <=> Glycerone phosphate. sn-Glycerol 3-phosphate + FAD <=> Glycerone phosphate + FADH2 (R00848, EC 1.1.5.3). Catalysed by glycerol-3-phosphate dehydrogenase: Patl_3682.
  sn-Glycerol 3-phosphate <=> 1-Acyl-sn-glycerol 3-phosphate. Acyl phosphate + sn-Glycerol 3-phosphate <=> 1-Acyl-sn-glycerol 3-phosphate + Orthophosphate (R12241, EC 2.3.1.275). Catalysed by acyl phosphate:glycerol-3-phosphate acyltransferase: Patl_1043.
  1-Organyl-2-lyso-sn-glycero-3-phosphocholine <=> 1-Radyl-2-acyl-sn-glycero-3-phosphocholine. 1-Radyl-2-acyl-sn-glycero-3-phosphocholine + H2O <=> 1-Organyl-2-lyso-sn-glycero-3-phosphocholine + Carboxylate (R07387, EC 3.1.1.4). Catalysed by phospholipase A1/A2: Patl_2081.
  N-Acetyl-D-glucosamine 6-phosphate <=> D-Glucosamine 6-phosphate. N-Acetyl-D-glucosamine 6-phosphate + H2O <=> D-Glucosamine 6-phosphate + Acetate (R02059, EC 3.5.1.25). Catalysed by N-acetylglucosamine-6-phosphate deacetylase: Patl_4174.
  N-Acetyl-D-glucosamine 6-phosphate <=> N-Acetylmuramic acid 6-phosphate. (R)-Lactate + N-Acetyl-D-glucosamine 6-phosphate <=> N-Acetylmuramic acid 6-phosphate + H2O (R08555, EC 4.2.1.126). Catalysed by N-acetylmuramic acid 6-phosphate etherase: Patl_4168.
  cis-4-Hydroxy-D-proline <=> 1-Pyrroline-4-hydroxy-2-carboxylate. cis-4-Hydroxy-D-proline + Oxygen <=> 1-Pyrroline-4-hydroxy-2-carboxylate + Hydrogen peroxide (R04221, EC 1.4.3.3). Catalysed by D-amino-acid oxidase: Patl_3809.
  Lactosylceramide <=> Globotriaosylceramide. H2O + Globotriaosylceramide <=> D-Galactose + Lactosylceramide (R05961, EC 3.2.1.22). Catalysed by alpha-galactosidase: Patl_3687.
  Phosphatidylethanolamine <=> Phosphatidate. Phosphatidylethanolamine + H2O <=> Ethanolamine + Phosphatidate (R02051, EC 3.1.4.4). Catalysed by phospholipase D1/2: Patl_3732.
  Ethanolamine <=> Acetaldehyde. Ethanolamine <=> Acetaldehyde + Ammonia (R00749, EC 4.3.1.7). Catalysed by ethanolamine ammonia-lyase large subunit: Patl_1427; ethanolamine ammonia-lyase small subunit: Patl_1428.
  CDP-diacylglycerol <=> Phosphatidylglycerophosphate. CDP-diacylglycerol + sn-Glycerol 3-phosphate <=> CMP + Phosphatidylglycerophosphate (R01801, EC 2.7.8.5). Catalysed by CDP-diacylglycerol---glycerol-3-phosphate 3-phosphatidyltransferase: Patl_2448.
  Phosphatidylglycerophosphate <=> Phosphatidylglycerol. Phosphatidylglycerophosphate + H2O <=> Phosphatidylglycerol + Orthophosphate (R02029, EC 3.1.3.27). Catalysed by phosphatidylglycerophosphatase A: Patl_1317.
  Cardiolipin <=> Phosphatidylglycerol. 2 Phosphatidylglycerol <=> Cardiolipin + Glycerol (R07390, EC 2.7.8.-). Catalysed by cardiolipin synthase A/B: Patl_1467.
  D-Glucose 6-phosphate <=> D-Glucose. ATP + D-Glucose <=> ADP + D-Glucose 6-phosphate (R00299, EC 2.7.1.2). Catalysed by glucokinase: Patl_0973.
  D-Glucose 6-phosphate <=> D-Fructose 6-phosphate (R00771, EC 5.3.1.9). Catalysed by glucose-6-phosphate isomerase: Patl_3623.
  D-Ornithine <=> 5-Amino-2-oxopentanoic acid. D-Ornithine + H2O + Oxygen <=> 5-Amino-2-oxopentanoic acid + Ammonia + Hydrogen peroxide (R02457, EC 1.4.3.3). Catalysed by D-amino-acid oxidase: Patl_3809.
  D-Ornithine <=> 5-Amino-2-oxopentanoic acid. D-Ornithine + 2-Oxo acid <=> 5-Amino-2-oxopentanoic acid + D-Amino acid (R02459, EC 2.6.1.21). Catalysed by D-alanine transaminase: Patl_4024.
  Lactosylceramide <=> Glucosylceramide. Lactosylceramide + H2O <=> Glucosylceramide + D-Galactose (R03355, EC 3.2.1.23). Catalysed by beta-galactosidase: Patl_0804, Patl_0821, Patl_0832, Patl_4065.
  Glutathione <=> Cys-Gly. Glutathione + H2O <=> Cys-Gly + L-Glutamate (R00494, EC 3.4.19.13). Catalysed by gamma-glutamyltranspeptidase / glutathione hydrolase: Patl_1885, Patl_3459.
  Cys-Gly <=> Glycine + L-Cysteine. Cys-Gly + H2O <=> L-Cysteine + Glycine (R00899, EC 3.4.11.1, 3.4.11.2, 3.4.11.23). Catalysed by leucyl aminopeptidase: Patl_3562; aminopeptidase N: Patl_1996; PepB aminopeptidase: Patl_3939.
  Glutathione <=> (5-L-Glutamyl)-L-amino acid. Glutathione + L-Amino acid <=> Cys-Gly + (5-L-Glutamyl)-L-amino acid (R01262, EC 2.3.2.2). Catalysed by gamma-glutamyltranspeptidase / glutathione hydrolase: Patl_1885, Patl_3459.
  Glutathione <=> R-S-Glutathione. RX + Glutathione <=> Halide + R-S-Glutathione (R03522, EC 2.5.1.18). Catalysed by glutathione S-transferase: Patl_0196, Patl_0872, Patl_1128, Patl_2760, Patl_3824, Patl_3957, Patl_4128.
  R-S-Glutathione <=> R-S-Cysteinylglycine. R-S-Glutathione + H2O <=> R-S-Cysteinylglycine + L-Glutamate (R03916, EC 2.3.2.2). Catalysed by gamma-glutamyltranspeptidase / glutathione hydrolase: Patl_1885, Patl_3459.
  R-S-Cysteinylglycine <=> S-Substituted L-cysteine. R-S-Cysteinylglycine + H2O <=> S-Substituted L-cysteine + Glycine (R04951, EC 3.4.11.1, 3.4.11.2, 3.4.11.23). Catalysed by leucyl aminopeptidase: Patl_3562; aminopeptidase N: Patl_1996; PepB aminopeptidase: Patl_3939.
  Glutathione disulfide <=> Glutathione. 2 Glutathione + NADP+ <=> Glutathione disulfide + NADPH + H+ (R00115, EC 1.8.1.7). Catalysed by glutathione reductase (NADPH): Patl_4206.
  Glutathione disulfide <=> Glutathione. Hydrogen peroxide + 2 Glutathione <=> Glutathione disulfide + 2 H2O (R00274, EC 1.11.1.9). Catalysed by glutathione peroxidase: Patl_2176, Patl_2526.
  Glutathione disulfide <=> Glutathione. 2 Glutathione + ROOH <=> Glutathione disulfide + H2O + ROH (R12578, EC 1.11.1.27). Catalysed by glutathione-dependent peroxiredoxin: Patl_3338; glutaredoxin/glutathione-dependent peroxiredoxin: Patl_0356.
  L-Fucono-1,5-lactone <=> L-Fuconate. L-Fucono-1,5-lactone + H2O <=> L-Fuconate (R10689, EC 3.1.1.120). Catalysed by L-fucono-1,5-lactonase: Patl_0798.
  Nitroalkane <=> Nitrite. Ethylnitronate + Oxygen + Reduced FMN <=> Acetaldehyde + Nitrite + FMN + H2O (R00025, EC 1.13.12.16). Catalysed by nitronate monooxygenase: Patl_0316, Patl_2707.
  Peptide <=> L-Proline. Peptide + H2O <=> L-Proline + Peptide (R00135, EC 3.4.11.5). Catalysed by proline iminopeptidase: Patl_3951.
  4-Carboxy-4-hydroxy-2-oxoadipate <=> Oxaloacetate. 4-Carboxy-4-hydroxy-2-oxoadipate <=> Oxaloacetate + Pyruvate (R00350, EC 4.1.3.17). Catalysed by 4-hydroxy-4-methyl-2-oxoglutarate aldolase: Patl_0590, Patl_3890.
  4-Hydroxy-2-oxoglutarate <=> Glyoxylate. 4-Hydroxy-2-oxoglutarate <=> Pyruvate + Glyoxylate (R00470, EC 4.1.3.42). Catalysed by 2-dehydro-3-deoxyphosphogluconate aldolase / (4S)-4-hydroxy-2-oxoglutarate aldolase: Patl_0974, Patl_2643.
  L-Asparagine <=> L-Aspartate. L-Asparagine + H2O <=> L-Aspartate + Ammonia (R00485, EC 3.5.1.1). Catalysed by L-asparaginase: Patl_1544.
  Nitrile <=> Ammonia. Nitrile + 2 H2O <=> Carboxylate + Ammonia (R00540, EC 3.5.5.1). Catalysed by nitrilase: Patl_2399.
  L-Asparagine <=> L-Aspartate. ATP + L-Aspartate + L-Glutamine + H2O <=> AMP + Diphosphate + L-Asparagine + L-Glutamate (R00578, EC 6.3.5.4). Catalysed by asparagine synthase (glutamine-hydrolysing): Patl_1194, Patl_2955.
  ITP <=> IDP. ITP + H2O <=> IDP + Orthophosphate (R00719, EC 3.6.1.73). Catalysed by inosine/xanthosine triphosphatase: Patl_3918.
  ITP <=> IMP. ITP + H2O <=> IMP + Diphosphate (R00720, EC 3.6.1.66). Catalysed by XTP/dITP diphosphohydrolase: Patl_3287; nucleoside triphosphate diphosphatase: Patl_3706.
  ITP <=> IDP. ATP + IDP <=> ADP + ITP (R00722, EC 2.7.4.6). Catalysed by nucleoside-diphosphate kinase: Patl_3130.
  Ethanol <=> Acetaldehyde. Ethanol + NADP+ <=> Acetaldehyde + NADPH + H+ (R00746, EC 1.1.1.2). Catalysed by alcohol/geraniol dehydrogenase (NADP+): Patl_2391; alcohol dehydrogenase (NADP+): Patl_1426.
  Ethanol <=> Acetaldehyde. Ethanol + NAD+ <=> Acetaldehyde + NADH + H+ (R00754, EC 1.1.1.1). Catalysed by S-(hydroxymethyl)glutathione dehydrogenase / alcohol dehydrogenase: Patl_1438, Patl_1829; alcohol dehydrogenase: Patl_1481.
  Mannitol <=> D-Fructose. Mannitol + NAD+ <=> D-Fructose + NADH + H+ (R00868, EC 1.1.1.67). Catalysed by mannitol 2-dehydrogenase: Patl_0779.
  D-Ribose <=> D-Ribose 5-phosphate. ATP + D-Ribose <=> ADP + D-Ribose 5-phosphate (R01051, EC 2.7.1.15). Catalysed by ribokinase: Patl_3505.
  ADP-ribose <=> D-Ribose 5-phosphate. ADP-ribose + H2O <=> AMP + D-Ribose 5-phosphate (R01054, EC 3.6.1.13, 3.6.1.-). Catalysed by ADP-ribose diphosphatase: Patl_0431, Patl_1523; ADP compounds hydrolase: Patl_0138.
  O-Acetyl-L-homoserine <=> L-Homocysteine. O-Acetyl-L-homoserine + Hydrogen sulfide <=> L-Homocysteine + Acetate (R01287, EC 2.5.1.49). Catalysed by O-acetylhomoserine (thiol)-lyase: Patl_0616, Patl_3406, Patl_4021.
  5-Methylcytosine <=> Thymine. 5-Methylcytosine + H2O <=> Thymine + Ammonia (R01411, EC 3.5.4.1). Catalysed by cytosine/creatinine deaminase: Patl_3869.
  1,4-beta-D-Xylan <=> D-Xylose. D-Xylose + 1,4-beta-D-Xylan <=> 1,4-beta-D-Xylan + H2O (R01433, EC 3.2.1.37). Catalysed by xylan 1,4-beta-xylosidase: Patl_0842.
  D-Xylose <=> D-Xylonolactone. D-Xylose + NAD+ <=> D-Xylonolactone + NADH + H+ (R01429, EC 1.1.1.175). Catalysed by D-xylose 1-dehydrogenase: Patl_3529.
  D-Xylose <=> D-Xylulose (R01432, EC 5.3.1.5). Catalysed by xylose isomerase: Patl_3726.
  Cob(I)alamin <=> Cobamide coenzyme. ATP + Cob(I)alamin <=> Triphosphate + Cobamide coenzyme (R01492, EC 2.5.1.17). Catalysed by cob(I)alamin adenosyltransferase: Patl_1134.
